Pentose and glucuronate interconversions in Campylobacter coli 1961
Subsystem of AGORA2 Campylobacter coli 1961, a genome-scale metabolic model of Campylobacter coli 1961, version 2.01. It holds 7 reactions and 8 genes.

- D-ribulose 5-phosphate(2-) <-> D-Arabinose 5-phosphate in the cytosol. arabinose-5-phosphate isomerase (EC 5.3.1.13), encoded by CCO67_RS02640.
- D-Altronate -> 2-Dehydro-3-deoxy-D-gluconate + H2O in the cytosol. altronate hydrolase (EC 4.2.1.7), encoded by WP_002806554.1.
- 2-Dehydro-3-deoxy-D-gluconate + ATP -> 2-Dehydro-3-deoxy-D-gluconate 6-phosphate + ADP + H+ in the cytosol. 2-dehydro-3-deoxygluconokinase (EC 2.7.1.178, 2.7.1.45), encoded by CCO67_RS06575.
- D-ribose <-> D-ribulose in the cytosol. D ribose aldose ketose isomerase, encoded by CCO67_RS04945.
- gamma-D-Galactonolactone + H2O <-> D-Galactonate + H+ in the cytosol. D-Galactono-1,4-lactone hydroxyacylhydrolase, encoded by WP_002810734.1.
- L-Ribulose 5-phosphate <-> L-Xylulose 5-phosphate in the cytosol. L-ribulose-5-phosphate 3-epimerase (EC 5.1.3.22, 5.-.-.-), encoded by 887298.3.1350_38.peg.
- aldehydo-D-xylose <-> D-xylulose in the cytosol. xylose isomerase (EC 5.3.1.5), encoded by CCO67_RS02130 or WP_002806430.1.